# Cardiolipin Biosynthesis CL(22:5(7Z,10Z,13Z,16Z,19Z)/18:4(6Z,9Z,12Z,15Z)/18:4(6Z,9Z,12Z,15Z)/20:4(5Z,8Z,11Z,14Z)) (SMP0327439)

Organism: Mus musculus
Category: Metabolite Pathway / Metabolic

## Summary
Cardiolipin (CL) is an important component of the inner mitochondrial membrane where it constitutes about 20% of the total lipid composition. It is essential for the optimal function of numerous enzymes that are involved in mitochondrial energy metabolism (Wikipedia). Cardiolipin biosynthesis occurs mainly in the mitochondria, but there also exists an alternative synthesis route for CDP-diacylglycerol that takes place in the endoplasmic reticulum. This second route may supplement this pathway. All membrane-localized enzymes are coloured dark green in the image. First, dihydroxyacetone phosphate (or glycerone phosphate) from glycolysis is used by the cytosolic enzyme glycerol-3-phosphate dehydrogenase [NAD(+)] to synthesize sn-glycerol 3-phosphate. Second, the mitochondrial outer membrane enzyme glycerol-3-phosphate acyltransferase esterifies an acyl-group to the sn-1 position of sn-glycerol 3-phosphate to form 1-acyl-sn-glycerol 3-phosphate (lysophosphatidic acid or LPA). Third, the enzyme 1-acyl-sn-glycerol-3-phosphate acyltransferase converts LPA into phosphatidic acid (PA or 1,2-diacyl-sn-glycerol 3-phosphate) by esterifying an acyl-group to the sn-2 position of the glycerol backbone. PA is then transferred to the inner mitochondrial membrane to continue cardiolipin synthesis. Fourth, magnesium-dependent phosphatidate cytidylyltransferase catalyzes the conversion of PA into CDP-diacylglycerol. Fifth, CDP-diacylglycerol--glycerol-3-phosphate 3-phosphatidyltransferase synthesizes phosphatidylglycerophosphate (PGP). Sixth, phosphatidylglycerophosphatase and protein-tyrosine phosphatase dephosphorylates PGP to form phosphatidylglycerol (PG). Last, cardiolipin synthase catalyzes the synthesis of cardiolipin by transferring a phosphatidyl group from a second CDP-diacylglycerol to PG. It requires a divalent metal cation cofactor.

## Reactions among these elements
1. Dihydroxyacetone phosphate + NADH => Glycerol 3-phosphate + NAD; catalyst: Glycerol-3-phosphate dehydrogenase [NAD(+)], cytoplasmic (Gpd1)
2. Clupanodonoyl-CoA + Glycerol 3-phosphate => Coenzyme A + LysoPA(22:5(7Z,10Z,13Z,16Z,19Z)/0:0); catalyst: Glycerol-3-phosphate acyltransferase (Gpam)

## Proteins
Glycerol-3-phosphate dehydrogenase [NAD(+)], cytoplasmic (Gpd1, P13707); Glycerol-3-phosphate dehydrogenase [NAD(+)], cytoplasmic (Gpd1, Q5DTS5); 1-Acyl-sn-glycerol-3-phosphate acyltransferase epsilon (Agpat5, Q9D1E8); 1-acyl-sn-glycerol-3-phosphate acyltransferase epsilon (Agpat5, Q8CGN6); Phosphatidate cytidylyltransferase 2 (Cds2, Q99L43); Phosphatidate cytidylyltransferase 2 (Cds2, Q6NSU1); CDP-diacylglycerol--glycerol-3-phosphate 3-phosphatidyltransferase, mitochondrial (Pgs1, Q8BHF7); CDP-diacylglycerol--glycerol-3-phosphate 3-phosphatidyltransferase, mitochondrial (Pgs1, Q8R4R7); Phosphatidylglycerophosphatase and protein-tyrosine phosphatase 1 (Ptpmt1, Q66GT5); Phosphatidylglycerophosphatase and protein-tyrosine phosphatase 1 (Ptpmt1, Q9D622); Glycerol-3-phosphate acyltransferase; Cardiolipin synthase

## Genes in the diagram
Gpam, Crls1

## Metabolites
Clupanodonoyl-CoA; Coenzyme A; Cytidine monophosphate; Cytidine triphosphate; Dihydroxyacetone phosphate; Glycerol 3-phosphate; Hydrogen Ion; LysoPA(22:5(7Z,10Z,13Z,16Z,19Z)/0:0); NAD; NADH; PA(22:5(7Z,10Z,13Z,16Z,19Z)/18:4(6Z,9Z,12Z,15Z)); PG(16:0/16:0); Phosphate; Pyrophosphate; Stearidonoyl-CoA; Water

## References
PMID 3027100, PMID 3755721, PMID 3015943, PMID 1721057, PMID 16682971, PMID 16141072